Metabolic pathways - Mycobacterium paraterrae (part 2 of 8)
KEGG pathway mpaa01100
Organism: Mycobacterium paraterrae (Prokaryotes > Bacteria > Actinomycetota > Mycobacterium)
Projected from a reference pathway through KEGG orthologs, so not all of it need apply to this organism.

## Glycolysis (Embden-Meyerhof pathway), glucose => pyruvate (module M00001, complete in this genome)
(1) alpha-D-Glucose <=> alpha-D-Glucose 6-phosphate. ATP + alpha-D-Glucose <=> ADP + alpha-D-Glucose 6-phosphate (R01786, EC 2.7.1.2). Catalysed by glucokinase: MKK62_20300. Alternatively: Polyphosphate + alpha-D-Glucose <=> Polyphosphate + alpha-D-Glucose 6-phosphate (R02189, EC 2.7.1.63). Catalysed by polyphosphate glucokinase: MKK62_15150.
(2) alpha-D-Glucose 6-phosphate <=> D-Fructose 6-phosphate. Reaction R13199 (pgi), as in step 9 of module M00004.
(3) D-Fructose 6-phosphate <=> D-Fructose 1,6-bisphosphate. ATP + D-Fructose 6-phosphate <=> ADP + D-Fructose 1,6-bisphosphate (R00756, EC 2.7.1.11). Catalysed by ATP-dependent phosphofructokinase / diphosphate-dependent phosphofructokinase: MKK62_16630.
(4) D-Fructose 1,6-bisphosphate <=> Glycerone phosphate + D-Glyceraldehyde 3-phosphate (R01068, EC 4.1.2.13). Catalysed by fructose-bisphosphate aldolase, class I: MKK62_17245; fructose-bisphosphate aldolase, class II: fbaA (MKK62_22300).
(5) Glycerone phosphate <=> D-Glyceraldehyde 3-phosphate. D-Glyceraldehyde 3-phosphate <=> Glycerone phosphate (R01015, EC 5.3.1.1). Catalysed by triosephosphate isomerase (TIM): tpiA (MKK62_13980).
(6) D-Glyceraldehyde 3-phosphate <=> 3-Phospho-D-glyceroyl phosphate. D-Glyceraldehyde 3-phosphate + Orthophosphate + NAD+ <=> 3-Phospho-D-glyceroyl phosphate + NADH + H+ (R01061, EC 1.2.1.12). Catalysed by glyceraldehyde 3-phosphate dehydrogenase (phosphorylating): gap (MKK62_13990).
(7) 3-Phospho-D-glyceroyl phosphate <=> 3-Phospho-D-glycerate. ATP + 3-Phospho-D-glycerate <=> ADP + 3-Phospho-D-glyceroyl phosphate (R01512, EC 2.7.2.3). Catalysed by phosphoglycerate kinase: MKK62_13985.
(8) 3-Phospho-D-glycerate <=> 2-Phospho-D-glycerate. 2-Phospho-D-glycerate <=> 3-Phospho-D-glycerate (R01518, EC 5.4.2.11). Catalysed by 2,3-bisphosphoglycerate-dependent phosphoglycerate mutase: MKK62_21325.
(9) 2-Phospho-D-glycerate <=> Phosphoenolpyruvate. 2-Phospho-D-glycerate <=> Phosphoenolpyruvate + H2O (R00658, EC 4.2.1.11). Catalysed by enolase 1/2/3: eno (MKK62_05340).
(10) Phosphoenolpyruvate <=> Pyruvate. ATP + Pyruvate <=> ADP + Phosphoenolpyruvate (R00200, EC 2.7.1.40). Catalysed by pyruvate kinase: pyk (MKK62_11320).

## Histidine biosynthesis, PRPP => histidine (module M00026, complete in this genome)
(1) 5-Phospho-alpha-D-ribose 1-diphosphate <=> 1-(5-Phospho-D-ribosyl)-ATP. 1-(5-Phospho-D-ribosyl)-ATP + Diphosphate <=> ATP + 5-Phospho-alpha-D-ribose 1-diphosphate (R01071, EC 2.4.2.17). Catalysed by ATP phosphoribosyltransferase: hisG (MKK62_11045).
(2) 1-(5-Phospho-D-ribosyl)-ATP <=> Phosphoribosyl-AMP. 1-(5-Phospho-D-ribosyl)-ATP + H2O <=> Phosphoribosyl-AMP + Diphosphate (R04035, EC 3.6.1.31). Catalysed by phosphoribosyl-ATP pyrophosphohydrolase: MKK62_11040.
(3) Phosphoribosyl-AMP <=> 5-(5-Phospho-D-ribosylaminoformimino)-1-(5-phosphoribosyl)-imidazole-4-carboxamide. Phosphoribosyl-AMP + H2O <=> 5-(5-Phospho-D-ribosylaminoformimino)-1-(5-phosphoribosyl)-imidazole-4-carboxamide (R04037, EC 3.5.4.19). Catalysed by phosphoribosyl-AMP cyclohydrolase: hisI (MKK62_11270).
(4) 5-(5-Phospho-D-ribosylaminoformimino)-1-(5-phosphoribosyl)-imidazole-4-carboxamide <=> N-(5'-Phospho-D-1'-ribulosylformimino)-5-amino-1-(5''-phospho-D-ribosyl)-4-imidazolecarboxamide (R04640, EC 5.3.1.16). Catalysed by phosphoribosyl isomerase A: priA (MKK62_11255).
(5) N-(5'-Phospho-D-1'-ribulosylformimino)-5-amino-1-(5''-phospho-D-ribosyl)-4-imidazolecarboxamide <=> D-erythro-1-(Imidazol-4-yl)glycerol 3-phosphate. N-(5'-Phospho-D-1'-ribulosylformimino)-5-amino-1-(5''-phospho-D-ribosyl)-4-imidazolecarboxamide + L-Glutamine <=> D-erythro-1-(Imidazol-4-yl)glycerol 3-phosphate + 1-(5'-Phosphoribosyl)-5-amino-4-imidazolecarboxamide + L-Glutamate (R04558, EC 4.3.2.10). Catalysed by imidazole glycerol-phosphate synthase subunit HisF: hisF (MKK62_11265); imidazole glycerol-phosphate synthase subunit HisH: hisH (MKK62_11250).
(6) D-erythro-1-(Imidazol-4-yl)glycerol 3-phosphate <=> 3-(Imidazol-4-yl)-2-oxopropyl phosphate. D-erythro-1-(Imidazol-4-yl)glycerol 3-phosphate <=> 3-(Imidazol-4-yl)-2-oxopropyl phosphate + H2O (R03457, EC 4.2.1.19). Catalysed by imidazoleglycerol-phosphate dehydratase: hisB (MKK62_11245).
(7) 3-(Imidazol-4-yl)-2-oxopropyl phosphate <=> L-Histidinol phosphate. L-Histidinol phosphate + 2-Oxoglutarate <=> 3-(Imidazol-4-yl)-2-oxopropyl phosphate + L-Glutamate (R03243, EC 2.6.1.9). Catalysed by histidinol-phosphate aminotransferase: MKK62_00640, cobC (MKK62_10175), MKK62_11240, MKK62_19805.
(8) L-Histidinol phosphate <=> L-Histidinol. L-Histidinol phosphate + H2O <=> L-Histidinol + Orthophosphate (R03013, EC 3.1.3.15). Catalysed by histidinol-phosphatase: hisN (MKK62_17465).
(9) L-Histidinol <=> L-Histidinal. L-Histidinol + NAD+ <=> L-Histidinal + NADH + H+ (R03012, EC 1.1.1.23). Catalysed by histidinol dehydrogenase: hisD (MKK62_11235).
(10) L-Histidinal <=> L-Histidine. L-Histidinal + H2O + NAD+ <=> L-Histidine + NADH + H+ (R01163, EC 1.1.1.23). Catalysed by histidinol dehydrogenase: hisD.

## Lysine biosynthesis, succinyl-DAP pathway, aspartate => lysine (module M00016, complete in this genome)
(1) L-Aspartate <=> 4-Phospho-L-aspartate. ATP + L-Aspartate <=> ADP + 4-Phospho-L-aspartate (R00480, EC 2.7.2.4). Catalysed by aspartate kinase: MKK62_01090.
(2) 4-Phospho-L-aspartate <=> L-Aspartate 4-semialdehyde. L-Aspartate 4-semialdehyde + Orthophosphate + NADP+ <=> 4-Phospho-L-aspartate + NADPH + H+ (R02291, EC 1.2.1.11). Catalysed by aspartate-semialdehyde dehydrogenase: MKK62_01095.
(3) L-Aspartate 4-semialdehyde <=> (2S,4S)-4-Hydroxy-2,3,4,5-tetrahydrodipicolinate. L-Aspartate 4-semialdehyde + Pyruvate <=> (2S,4S)-4-Hydroxy-2,3,4,5-tetrahydrodipicolinate + H2O (R10147, EC 4.3.3.7). Catalysed by 4-hydroxy-tetrahydrodipicolinate synthase: dapA (MKK62_15445), MKK62_19385.
(4) (2S,4S)-4-Hydroxy-2,3,4,5-tetrahydrodipicolinate <=> 2,3,4,5-Tetrahydrodipicolinate. 2,3,4,5-Tetrahydrodipicolinate + NAD+ + H2O <=> (2S,4S)-4-Hydroxy-2,3,4,5-tetrahydrodipicolinate + NADH + H+ (R04198, EC 1.17.1.8). Catalysed by 4-hydroxy-tetrahydrodipicolinate reductase: MKK62_09900, dapB (MKK62_15600). Alternatively: 2,3,4,5-Tetrahydrodipicolinate + NADP+ + H2O <=> (2S,4S)-4-Hydroxy-2,3,4,5-tetrahydrodipicolinate + NADPH + H+ (R04199, EC 1.17.1.8). Catalysed by 4-hydroxy-tetrahydrodipicolinate reductase: MKK62_09900, dapB.
(5) 2,3,4,5-Tetrahydrodipicolinate <=> N-Succinyl-2-L-amino-6-oxoheptanedioate. Succinyl-CoA + 2,3,4,5-Tetrahydrodipicolinate + H2O <=> CoA + N-Succinyl-2-L-amino-6-oxoheptanedioate (R04365, EC 2.3.1.117). Catalysed by 2,3,4,5-tetrahydropyridine-2,6-dicarboxylate N-succinyltransferase: dapD (MKK62_06325).
(6) N-Succinyl-2-L-amino-6-oxoheptanedioate <=> N-Succinyl-LL-2,6-diaminoheptanedioate. N-Succinyl-LL-2,6-diaminoheptanedioate + 2-Oxoglutarate <=> N-Succinyl-2-L-amino-6-oxoheptanedioate + L-Glutamate (R04475, EC 2.6.1.17). Catalysed by acetylornithine/N-succinyldiaminopimelate aminotransferase: MKK62_11620; N-succinyldiaminopimelate aminotransferase: MKK62_04085.
(7) N-Succinyl-LL-2,6-diaminoheptanedioate <=> LL-2,6-Diaminoheptanedioate. N-Succinyl-LL-2,6-diaminoheptanedioate + H2O <=> Succinate + LL-2,6-Diaminoheptanedioate (R02734, EC 3.5.1.18). Catalysed by succinyl-diaminopimelate desuccinylase: dapE (MKK62_06330).
(8) LL-2,6-Diaminoheptanedioate <=> meso-2,6-Diaminoheptanedioate (R02735, EC 5.1.1.7). Catalysed by diaminopimelate epimerase: dapF (MKK62_15310).
(9) meso-2,6-Diaminoheptanedioate <=> L-Lysine. meso-2,6-Diaminoheptanedioate <=> L-Lysine + CO2 (R00451, EC 4.1.1.20). Catalysed by diaminopimelate decarboxylase: lysA (MKK62_07215).

## Cobalamin biosynthesis, cobyrinate a,c-diamide => cobalamin (module M00122, complete in this genome)
(1) Cob(II)yrinate a,c diamide <=> Adenosyl cobyrinate a,c diamide. 2 ATP + 2 Cob(II)yrinate a,c diamide + [Reduced NADPH---hemoprotein reductase] <=> 2 Triphosphate + 2 Adenosyl cobyrinate a,c diamide + [Oxidized NADPH---hemoprotein reductase] (R12184, EC 2.5.1.17). Catalysed by cob(I)alamin adenosyltransferase: MKK62_07320, MKK62_23825; cob(I)alamin adenosyltransferase: cobO (MKK62_08745).
(2) Adenosyl cobyrinate a,c diamide <=> Adenosyl cobyrinate hexaamide. Adenosyl cobyrinate a,c diamide + 4 L-Glutamine + 4 ATP + 4 H2O <=> Adenosyl cobyrinate hexaamide + 4 L-Glutamate + 4 Orthophosphate + 4 ADP (R05225, EC 6.3.5.10). Catalysed by adenosylcobyric acid synthase: MKK62_15925.
(3) Adenosyl cobyrinate hexaamide <=> Adenosyl cobinamide. ATP + Adenosyl cobyrinate hexaamide + (R)-1-Aminopropan-2-ol <=> ADP + Orthophosphate + Adenosyl cobinamide (R07302, EC 6.3.1.10). Catalysed by adenosylcobinamide-phosphate synthase: MKK62_10155.
(4) Adenosyl cobinamide <=> Adenosyl cobinamide phosphate. Adenosyl cobinamide + ATP <=> Adenosyl cobinamide phosphate + ADP (R05221, EC 2.7.1.156). Catalysed by adenosylcobinamide kinase / adenosylcobinamide-phosphate guanylyltransferase: MKK62_10375. Alternatively: Adenosyl cobinamide + GTP <=> Adenosyl cobinamide phosphate + GDP (R06558, EC 2.7.1.156). Catalysed by adenosylcobinamide kinase / adenosylcobinamide-phosphate guanylyltransferase: MKK62_10375.
Alternative to steps 3-4: Adenosyl cobyrinate hexaamide <=> Adenosyl cobinamide phosphate. Adenosyl cobyrinate hexaamide + D-1-Aminopropan-2-ol O-phosphate + ATP <=> Adenosyl cobinamide phosphate + ADP + Orthophosphate (R06529, EC 6.3.1.10). Catalysed by adenosylcobinamide-phosphate synthase: MKK62_10155.
(5) Adenosyl cobinamide phosphate <=> Adenosine-GDP-cobinamide. Adenosyl cobinamide phosphate + GTP <=> Adenosine-GDP-cobinamide + Diphosphate (R05222, EC 2.7.7.62). Catalysed by adenosylcobinamide kinase / adenosylcobinamide-phosphate guanylyltransferase: MKK62_10375.
(6) New starting compound: Dimethylbenzimidazole <=> N1-(5-Phospho-alpha-D-ribosyl)-5,6-dimethylbenzimidazole. Nicotinate D-ribonucleotide + Dimethylbenzimidazole <=> Nicotinate + N1-(5-Phospho-alpha-D-ribosyl)-5,6-dimethylbenzimidazole + H+ (R04148, EC 2.4.2.21). Catalysed by nicotinate-nucleotide--dimethylbenzimidazole phosphoribosyltransferase: cobT (MKK62_10370).
(7) N1-(5-Phospho-alpha-D-ribosyl)-5,6-dimethylbenzimidazole <=> alpha-Ribazole. N1-(5-Phospho-alpha-D-ribosyl)-5,6-dimethylbenzimidazole + H2O <=> alpha-Ribazole + Orthophosphate (R04594, EC 3.1.3.73). Catalysed by ribonuclease H / adenosylcobalamin/alpha-ribazole phosphatase: MKK62_10190.
(8) Adenosine-GDP-cobinamide + alpha-Ribazole <=> Cobamide coenzyme. Cobamide coenzyme + GMP <=> Adenosine-GDP-cobinamide + alpha-Ribazole (R05223, EC 2.7.8.26). Catalysed by adenosylcobinamide-GDP ribazoletransferase: MKK62_10365.

## Gluconeogenesis, oxaloacetate => fructose-6P (module M00003, complete in this genome)
(1) Oxaloacetate <=> Phosphoenolpyruvate. GTP + Oxaloacetate <=> GDP + Phosphoenolpyruvate + CO2 (R00431, EC 4.1.1.32). Catalysed by phosphoenolpyruvate carboxykinase (GTP): MKK62_23195. Alternatively: ITP + Oxaloacetate <=> IDP + Phosphoenolpyruvate + CO2 (R00726, EC 4.1.1.32). Catalysed by phosphoenolpyruvate carboxykinase (GTP): MKK62_23195.
(2) Phosphoenolpyruvate <=> 2-Phospho-D-glycerate. Reaction R00658 (eno), as in step 9 of module M00001.
(3) 2-Phospho-D-glycerate <=> 3-Phospho-D-glycerate. Reaction R01518 (MKK62_21325), as in step 8 of module M00001.
(4) 3-Phospho-D-glycerate <=> 3-Phospho-D-glyceroyl phosphate. Reaction R01512 (MKK62_13985), as in step 7 of module M00001.
(5) 3-Phospho-D-glyceroyl phosphate <=> D-Glyceraldehyde 3-phosphate. Reaction R01061 (gap), as in step 6 of module M00001.
(6) D-Glyceraldehyde 3-phosphate <=> Glycerone phosphate. Reaction R01015 (tpiA), as in step 5 of module M00001.
(7) Glycerone phosphate + D-Glyceraldehyde 3-phosphate <=> D-Fructose 1,6-bisphosphate. Reaction R01068 (MKK62_17245, fbaA), as in step 4 of module M00001.
(8) D-Fructose 1,6-bisphosphate <=> D-Fructose 6-phosphate. D-Fructose 1,6-bisphosphate + H2O <=> D-Fructose 6-phosphate + Orthophosphate (R00762, EC 3.1.3.11). Catalysed by fructose-1,6-bisphosphatase II: glpX (MKK62_05705).

## C5 isoprenoid biosynthesis, non-mevalonate pathway (module M00096, complete in this genome)
(1) D-Glyceraldehyde 3-phosphate + Pyruvate <=> 1-Deoxy-D-xylulose 5-phosphate. Pyruvate + D-Glyceraldehyde 3-phosphate <=> 1-Deoxy-D-xylulose 5-phosphate + CO2 (R05636, EC 2.2.1.7). Catalysed by 1-deoxy-D-xylulose-5-phosphate synthase: dxs (MKK62_15050).
(2) 1-Deoxy-D-xylulose 5-phosphate <=> 2-C-Methyl-D-erythritol 4-phosphate. 2-C-Methyl-D-erythritol 4-phosphate + NADP+ <=> 1-Deoxy-D-xylulose 5-phosphate + NADPH + H+ (R05688, EC 1.1.1.267). Catalysed by 1-deoxy-D-xylulose-5-phosphate reductoisomerase: dxr (MKK62_15965).
(3) 2-C-Methyl-D-erythritol 4-phosphate <=> 4-(Cytidine 5'-diphospho)-2-C-methyl-D-erythritol. 2-C-Methyl-D-erythritol 4-phosphate + CTP <=> 4-(Cytidine 5'-diphospho)-2-C-methyl-D-erythritol + Diphosphate (R05633, EC 2.7.7.60). Catalysed by 2-C-methyl-D-erythritol 4-phosphate cytidylyltransferase: ispD (MKK62_02310).
(4) 4-(Cytidine 5'-diphospho)-2-C-methyl-D-erythritol <=> 2-Phospho-4-(cytidine 5'-diphospho)-2-C-methyl-D-erythritol. 4-(Cytidine 5'-diphospho)-2-C-methyl-D-erythritol + ATP <=> 2-Phospho-4-(cytidine 5'-diphospho)-2-C-methyl-D-erythritol + ADP (R05634, EC 2.7.1.148). Catalysed by 4-diphosphocytidyl-2-C-methyl-D-erythritol kinase: MKK62_05040.
(5) 2-Phospho-4-(cytidine 5'-diphospho)-2-C-methyl-D-erythritol <=> 2-C-Methyl-D-erythritol 2,4-cyclodiphosphate. 2-Phospho-4-(cytidine 5'-diphospho)-2-C-methyl-D-erythritol <=> 2-C-Methyl-D-erythritol 2,4-cyclodiphosphate + CMP (R05637, EC 4.6.1.12). Catalysed by 2-C-methyl-D-erythritol 2,4-cyclodiphosphate synthase: ispF (MKK62_02315).
(6) 2-C-Methyl-D-erythritol 2,4-cyclodiphosphate <=> 1-Hydroxy-2-methyl-2-butenyl 4-diphosphate. 2-C-Methyl-D-erythritol 2,4-cyclodiphosphate + 2 Reduced ferredoxin <=> 1-Hydroxy-2-methyl-2-butenyl 4-diphosphate + H2O + 2 Oxidized ferredoxin (R08689, EC 1.17.7.1). Catalysed by (E)-4-hydroxy-3-methylbut-2-enyl-diphosphate synthase: ispG (MKK62_15955). Alternatively: 1-Hydroxy-2-methyl-2-butenyl 4-diphosphate + H2O + Oxidized flavodoxin <=> 2-C-Methyl-D-erythritol 2,4-cyclodiphosphate + Reduced flavodoxin (R10859, EC 1.17.7.3). Catalysed by (E)-4-hydroxy-3-methylbut-2-enyl-diphosphate synthase: ispG.
(7) 1-Hydroxy-2-methyl-2-butenyl 4-diphosphate <=> Isopentenyl diphosphate. 1-Hydroxy-2-methyl-2-butenyl 4-diphosphate + 2 Reduced ferredoxin + 2 H+ <=> Isopentenyl diphosphate + 2 Oxidized ferredoxin + H2O (R05884, EC 1.17.7.4). Catalysed by 4-hydroxy-3-methylbut-2-en-1-yl diphosphate reductase: MKK62_05755.
(8) Isopentenyl diphosphate <=> Dimethylallyl diphosphate (R01123, EC 5.3.3.2). Catalysed by isopentenyl-diphosphate Delta-isomerase: fni (MKK62_16845).

## Heme biosynthesis, bacteria, glutamyl-tRNA => coproporphyrin III => heme (module M00926, complete in this genome)
(1) L-Glutamyl-tRNA(Glu) <=> (S)-4-Amino-5-oxopentanoate. L-Glutamyl-tRNA(Glu) + NADPH + H+ <=> (S)-4-Amino-5-oxopentanoate + tRNA(Glu) + NADP+ (R04109, EC 1.2.1.70). Catalysed by glutamyl-tRNA reductase: MKK62_21200.
(2) (S)-4-Amino-5-oxopentanoate <=> 5-Aminolevulinate. 5-Aminolevulinate <=> (S)-4-Amino-5-oxopentanoate (R02272, EC 5.4.3.8). Catalysed by glutamate-1-semialdehyde 2,1-aminomutase: hemL (MKK62_21105).
(3) 5-Aminolevulinate <=> Porphobilinogen. 2 5-Aminolevulinate <=> Porphobilinogen + 2 H2O (R00036, EC 4.2.1.24). Catalysed by porphobilinogen synthase: hemB (MKK62_21185).
(4) Porphobilinogen <=> Hydroxymethylbilane. 4 Porphobilinogen + H2O <=> Hydroxymethylbilane + 4 Ammonia (R00084, EC 2.5.1.61). Catalysed by hydroxymethylbilane synthase: hemC (MKK62_21195).
(5) Hydroxymethylbilane <=> Uroporphyrinogen III. Hydroxymethylbilane <=> Uroporphyrinogen III + H2O (R03165, EC 4.2.1.75). Catalysed by uroporphyrinogen-III synthase: MKK62_13460; uroporphyrinogen III methyltransferase / synthase: MKK62_21190.
(6) Uroporphyrinogen III <=> Coproporphyrinogen III. Uroporphyrinogen III <=> Coproporphyrinogen III + 4 CO2 (R03197, EC 4.1.1.37). Catalysed by uroporphyrinogen decarboxylase: hemE (MKK62_15025).
(7) Coproporphyrinogen III <=> Coproporphyrin III. Coproporphyrinogen III + 3 Oxygen <=> Coproporphyrin III + 3 Hydrogen peroxide (R04178, EC 1.3.3.15). Catalysed by protoporphyrinogen/coproporphyrinogen III oxidase: MKK62_15020.
(8) Coproporphyrin III <=> Fe-coproporphyrin III. Fe-coproporphyrin III + 2 H+ <=> Coproporphyrin III + Fe2+ (R11329, EC 4.99.1.9). Catalysed by protoporphyrin/coproporphyrin ferrochelatase: MKK62_13685.
(9) Fe-coproporphyrin III <=> Heme. Fe-coproporphyrin III + 2 Hydrogen peroxide <=> Heme + 2 CO2 + 4 H2O (R11522, EC 1.3.98.5). Catalysed by hydrogen peroxide-dependent heme synthase: MKK62_15015.

## Deoxyribonucleotide biosynthesis, ADP/GDP/CDP/UDP => dATP/dGTP/dCTP/dUTP (module M00053, complete in this genome)
(1) ADP <=> dADP. dADP + Thioredoxin disulfide + H2O <=> Thioredoxin + ADP (R02017, EC 1.17.4.1). Catalysed by ribonucleoside-diphosphate reductase alpha chain: nrdE (MKK62_16985); ribonucleoside-diphosphate reductase beta chain: nrdF (MKK62_16950), MKK62_23030.
(2) dADP <=> dATP. ATP + dADP <=> ADP + dATP (R01137, EC 2.7.4.6). Catalysed by nucleoside-diphosphate kinase: ndk (MKK62_08370).
(3) New starting compound: GDP <=> dGDP. dGDP + Thioredoxin disulfide + H2O <=> GDP + Thioredoxin (R02019, EC 1.17.4.1). Catalysed by ribonucleoside-diphosphate reductase alpha chain: nrdE; ribonucleoside-diphosphate reductase beta chain: nrdF, MKK62_23030.
(4) dGDP <=> dGTP. ATP + dGDP <=> ADP + dGTP (R01857, EC 2.7.4.6). Catalysed by nucleoside-diphosphate kinase: ndk.
(5) New starting compound: CDP <=> dCDP. dCDP + Thioredoxin disulfide + H2O <=> Thioredoxin + CDP (R02024, EC 1.17.4.1). Catalysed by ribonucleoside-diphosphate reductase alpha chain: nrdE; ribonucleoside-diphosphate reductase beta chain: nrdF, MKK62_23030.
(6) dCDP <=> dCTP. ATP + dCDP <=> ADP + dCTP (R02326, EC 2.7.4.6). Catalysed by nucleoside-diphosphate kinase: ndk.
(7) New starting compound: UDP <=> dUDP. dUDP + Thioredoxin disulfide + H2O <=> Thioredoxin + UDP (R02018, EC 1.17.4.1). Catalysed by ribonucleoside-diphosphate reductase alpha chain: nrdE; ribonucleoside-diphosphate reductase beta chain: nrdF, MKK62_23030.
(8) dUDP <=> dUTP. ATP + dUDP <=> ADP + dUTP (R02331, EC 2.7.4.6). Catalysed by nucleoside-diphosphate kinase: ndk.

## Siroheme biosynthesis, glutamyl-tRNA => siroheme (module M00846, complete in this genome)
(1) L-Glutamyl-tRNA(Glu) <=> (S)-4-Amino-5-oxopentanoate. Reaction R04109 (MKK62_21200), as in step 1 of module M00926.
(2) (S)-4-Amino-5-oxopentanoate <=> 5-Aminolevulinate. Reaction R02272 (hemL), as in step 2 of module M00926.
(3) 5-Aminolevulinate <=> Porphobilinogen. Reaction R00036 (hemB), as in step 3 of module M00926.
(4) Porphobilinogen <=> Hydroxymethylbilane. Reaction R00084 (hemC), as in step 4 of module M00926.
(5) Hydroxymethylbilane <=> Uroporphyrinogen III. Reaction R03165 (MKK62_13460, MKK62_21190), as in step 5 of module M00926.
(6) Uroporphyrinogen III <=> Precorrin 2. 2 S-Adenosyl-L-methionine + Uroporphyrinogen III <=> 2 S-Adenosyl-L-homocysteine + Precorrin 2 (R03194, EC 2.1.1.107). Catalysed by uroporphyrin-III C-methyltransferase / precorrin-2 dehydrogenase / sirohydrochlorin ferrochelatase: cobA (MKK62_15865); uroporphyrinogen III methyltransferase / synthase: MKK62_21190.
(7) Precorrin 2 <=> Sirohydrochlorin. Precorrin 2 + NAD+ <=> Sirohydrochlorin + NADH + H+ (R03947, EC 1.3.1.76). Catalysed by uroporphyrin-III C-methyltransferase / precorrin-2 dehydrogenase / sirohydrochlorin ferrochelatase: cobA.
(8) Sirohydrochlorin <=> Siroheme. Siroheme + 2 H+ <=> Fe2+ + Sirohydrochlorin (R02864, EC 4.99.1.4). Catalysed by uroporphyrin-III C-methyltransferase / precorrin-2 dehydrogenase / sirohydrochlorin ferrochelatase: cobA.

## Trans-cinnamate degradation, trans-cinnamate => acetyl-CoA (module M00545, complete in this genome)
(1) trans-Cinnamate <=> cis-3-(3-Carboxyethenyl)-3,5-cyclohexadiene-1,2-diol. trans-Cinnamate + Oxygen + NADH + H+ <=> cis-3-(3-Carboxyethenyl)-3,5-cyclohexadiene-1,2-diol + NAD+ (R06783, EC 1.14.12.19). Catalysed by 3-phenylpropionate/trans-cinnamate dioxygenase ferredoxin reductase component: MKK62_01680, MKK62_10810, MKK62_12375.
(2) cis-3-(3-Carboxyethenyl)-3,5-cyclohexadiene-1,2-diol <=> trans-2,3-Dihydroxycinnamate. Reaction R06785. No gene is listed for this step.
(3) From the substrate of step 1: trans-Cinnamate <=> trans-3-Hydroxycinnamate. Reaction R06781. No gene is listed for this step.
(4) trans-3-Hydroxycinnamate <=> trans-2,3-Dihydroxycinnamate. trans-3-Hydroxycinnamate + Oxygen + NADH + H+ <=> trans-2,3-Dihydroxycinnamate + H2O + NAD+ (R06787, EC 1.14.13.127). Catalysed by 3-(3-hydroxy-phenyl)propionate hydroxylase: MKK62_03595, MKK62_17495, MKK62_25035.
(5) trans-2,3-Dihydroxycinnamate <=> 2-Hydroxy-6-ketononatrienedioate. trans-2,3-Dihydroxycinnamate + Oxygen <=> 2-Hydroxy-6-ketononatrienedioate (R06788, EC 1.13.11.16). Catalysed by 2,3-dihydroxyphenylpropionate 1,2-dioxygenase: MKK62_03600.
(6) 2-Hydroxy-6-ketononatrienedioate <=> 2-Hydroxy-2,4-pentadienoate. 2-Hydroxy-6-ketononatrienedioate + H2O <=> 2-Hydroxy-2,4-pentadienoate + Fumarate (R06789, EC 3.7.1.14). Catalysed by 2-hydroxy-6-oxonona-2,4-dienedioate hydrolase: MKK62_03590, MKK62_03865.
(7) 2-Hydroxy-2,4-pentadienoate <=> 4-Hydroxy-2-oxopentanoate. 2-Hydroxy-2,4-pentadienoate + H2O <=> 4-Hydroxy-2-oxopentanoate (R02601, EC 4.2.1.80). Catalysed by 2-keto-4-pentenoate hydratase: MKK62_02605.
(8) 4-Hydroxy-2-oxopentanoate <=> Acetaldehyde. Acetaldehyde + Pyruvate <=> 4-Hydroxy-2-oxopentanoate (R00750, EC 4.1.3.39). Catalysed by 4-hydroxy 2-oxovalerate aldolase: dmpG (MKK62_02615), dmpG (MKK62_17480).
(9) Acetaldehyde <=> Acetyl-CoA. Acetaldehyde + CoA + NAD+ <=> Acetyl-CoA + NADH + H+ (R00228, EC 1.2.1.10). Catalysed by acetaldehyde dehydrogenase: MKK62_02610, MKK62_17485.

## Pyrimidine deoxyribonucleotide biosynthesis, UDP => dTTP (module M00938, complete in this genome)
(1) UDP <=> dUDP. Reaction R02018 (nrdE, nrdF, MKK62_23030), as in step 7 of module M00053.
(2) dUDP <=> dUTP. Reaction R02331 (ndk), as in step 8 of module M00053.
(3) dUTP <=> dUMP. dUTP + H2O <=> dUMP + Diphosphate (R02100, EC 3.6.1.23). Catalysed by dUTP diphosphatase: dut (MKK62_15125).
(4) dUMP <=> dTMP. dUMP + 5,10-Methylenetetrahydrofolate <=> Dihydrofolate + dTMP (R02101, EC 2.1.1.45). Catalysed by thymidylate synthase: MKK62_15495. Alternatively: 5,10-Methylenetetrahydrofolate + dUMP + NADPH + H+ <=> Tetrahydrofolate + dTMP + NADP+ (R06613, EC 2.1.1.148). Catalysed by thymidylate synthase (FAD): thyX (MKK62_15450).
(5) dTMP <=> dTDP. ATP + dTMP <=> ADP + dTDP (R02094, EC 2.7.4.9). Catalysed by dTMP kinase: MKK62_09055, MKK62_18540.
(6) dTDP <=> dTTP. ATP + dTDP <=> ADP + dTTP (R02093, EC 2.7.4.6). Catalysed by nucleoside-diphosphate kinase: ndk.

## UDP-MurNAc biosynthesis, Fru-6P => UDP-MurNAc (module M00995, complete in this genome)
(1) D-Fructose 6-phosphate <=> D-Glucosamine 6-phosphate. L-Glutamine + D-Fructose 6-phosphate <=> L-Glutamate + D-Glucosamine 6-phosphate (R00768, EC 2.6.1.16). Catalysed by glutamine---fructose-6-phosphate transaminase (isomerizing): glmS (MKK62_19510).
(2) D-Glucosamine 6-phosphate <=> alpha-D-Glucosamine 1-phosphate. alpha-D-Glucosamine 1-phosphate <=> D-Glucosamine 6-phosphate (R02060, EC 5.4.2.10). Catalysed by phosphoglucosamine mutase: glmM (MKK62_19535).
(3) alpha-D-Glucosamine 1-phosphate <=> N-Acetyl-alpha-D-glucosamine 1-phosphate. Acetyl-CoA + alpha-D-Glucosamine 1-phosphate <=> CoA + N-Acetyl-alpha-D-glucosamine 1-phosphate (R05332, EC 2.3.1.157). Catalysed by bifunctional UDP-N-acetylglucosamine pyrophosphorylase / glucosamine-1-phosphate N-acetyltransferase: glmU (MKK62_05105).
(4) N-Acetyl-alpha-D-glucosamine 1-phosphate <=> UDP-N-acetyl-alpha-D-glucosamine. UTP + N-Acetyl-alpha-D-glucosamine 1-phosphate <=> Diphosphate + UDP-N-acetyl-alpha-D-glucosamine (R00416, EC 2.7.7.23). Catalysed by bifunctional UDP-N-acetylglucosamine pyrophosphorylase / glucosamine-1-phosphate N-acetyltransferase: glmU.
(5) UDP-N-acetyl-alpha-D-glucosamine <=> UDP-N-acetyl-3-(1-carboxyvinyl)-D-glucosamine. Phosphoenolpyruvate + UDP-N-acetyl-alpha-D-glucosamine <=> UDP-N-acetyl-3-(1-carboxyvinyl)-D-glucosamine + Orthophosphate (R00660, EC 2.5.1.7). Catalysed by UDP-N-acetylglucosamine 1-carboxyvinyltransferase: murA (MKK62_07325).
(6) UDP-N-acetyl-3-(1-carboxyvinyl)-D-glucosamine <=> UDP-N-acetylmuramate. UDP-N-acetylmuramate + NAD+ <=> UDP-N-acetyl-3-(1-carboxyvinyl)-D-glucosamine + NADH + H+ (R03191, EC 1.3.1.98). Catalysed by UDP-N-acetylmuramate dehydrogenase: MKK62_21355. Alternatively: UDP-N-acetylmuramate + NADP+ <=> UDP-N-acetyl-3-(1-carboxyvinyl)-D-glucosamine + NADPH + H+ (R03192, EC 1.3.1.98). Catalysed by UDP-N-acetylmuramate dehydrogenase: MKK62_21355.

## Glyoxylate cycle (module M00012, complete in this genome)
(1) Acetyl-CoA + Oxaloacetate <=> Citrate. Reaction R00351 (MKK62_04265), as in step 1 of module M00009.
(2) Citrate <=> cis-Aconitate. Reaction R01325 (acnA), as in step 2 of module M00009.
(3) cis-Aconitate <=> Isocitrate. Reaction R01900 (acnA), as in step 2 of module M00009.
(4) Isocitrate <=> Glyoxylate. Isocitrate <=> Succinate + Glyoxylate (R00479, EC 4.1.3.1). Catalysed by isocitrate/methylisocitrate lyase: aceA (MKK62_17775), aceA (MKK62_21455).
(5) Acetyl-CoA + Glyoxylate <=> (S)-Malate. (S)-Malate + CoA <=> Acetyl-CoA + H2O + Glyoxylate (R00472, EC 2.3.3.9). Catalysed by malate synthase: MKK62_12260.
(6) (S)-Malate <=> Oxaloacetate. Reaction R00342 (MKK62_06500), as in step 10 of module M00009.

## Threonine biosynthesis, aspartate => homoserine => threonine (module M00018, complete in this genome)
(1) L-Aspartate <=> 4-Phospho-L-aspartate. Reaction R00480 (MKK62_01090), as in step 1 of module M00016.
(2) 4-Phospho-L-aspartate <=> L-Aspartate 4-semialdehyde. Reaction R02291 (MKK62_01095), as in step 2 of module M00016.
(3) L-Aspartate 4-semialdehyde <=> L-Homoserine. L-Homoserine + NAD+ <=> L-Aspartate 4-semialdehyde + NADH + H+ (R01773, EC 1.1.1.3). Catalysed by homoserine dehydrogenase: MKK62_07220. Alternatively: L-Homoserine + NADP+ <=> L-Aspartate 4-semialdehyde + NADPH + H+ (R01775, EC 1.1.1.3). Catalysed by homoserine dehydrogenase: MKK62_07220.
(4) L-Homoserine <=> O-Phospho-L-homoserine. ATP + L-Homoserine <=> ADP + O-Phospho-L-homoserine (R01771, EC 2.7.1.39). Catalysed by homoserine kinase: thrB (MKK62_07230).
(5) O-Phospho-L-homoserine <=> L-Threonine. O-Phospho-L-homoserine + H2O <=> L-Threonine + Orthophosphate (R01466, EC 4.2.3.1). Catalysed by threonine synthase: thrC (MKK62_07225).

## Lycopene biosynthesis, geranylgeranyl-PP => lycopene (module M00097, complete in this genome)
(1) Geranylgeranyl diphosphate <=> Prephytoene diphosphate. 2 Geranylgeranyl diphosphate <=> Diphosphate + Prephytoene diphosphate (R02065, EC 2.5.1.32). Catalysed by 15-cis-phytoene synthase: MKK62_16790.
(2) Prephytoene diphosphate <=> 15-cis-Phytoene. Prephytoene diphosphate <=> Diphosphate + 15-cis-Phytoene (R04218, EC 2.5.1.32). Catalysed by 15-cis-phytoene synthase: MKK62_16790.
(3) 15-cis-Phytoene <=> 15,9'-dicis-Phytofluene. Reaction R09653. No gene is listed for this step.
(4) 15,9'-dicis-Phytofluene <=> 9,15,9'-tricis-zeta-Carotene. Reaction R09654. No gene is listed for this step.
(5) 9,15,9'-tricis-zeta-Carotene <=> 9,9'-dicis-zeta-Carotene. Reaction R09655. No gene is listed for this step.
(6) 9,9'-dicis-zeta-Carotene <=> 7,9,9'-tricis-Neurosporene. Reaction R09656. No gene is listed for this step.
(7) 7,9,9'-tricis-Neurosporene <=> 7,9,7',9'-tetracis-Lycopene. Reaction R09658. No gene is listed for this step.
(8) 7,9,7',9'-tetracis-Lycopene <=> Lycopene. Reaction R07512. No gene is listed for this step.
(9) From the product of step 2: 15-cis-Phytoene <=> all-trans-Phytofluene. 15-cis-Phytoene + Acceptor <=> all-trans-Phytofluene + Reduced acceptor (R09692, EC 1.3.99.28, 1.3.99.29, 1.3.99.31). Catalysed by phytoene desaturase: crtI (MKK62_16785).
(10) all-trans-Phytofluene <=> all-trans-zeta-Carotene. all-trans-Phytofluene + Acceptor <=> all-trans-zeta-Carotene + Reduced acceptor (R04787, EC 1.3.99.28, 1.3.99.29, 1.3.99.31). Catalysed by phytoene desaturase: crtI.
(11) all-trans-zeta-Carotene <=> all-trans-Neurosporene. all-trans-zeta-Carotene + Reduced acceptor + Oxygen <=> all-trans-Neurosporene + 2 H2O + Acceptor (R04798, EC 1.3.99.26, 1.3.99.28, 1.3.99.31). Catalysed by phytoene desaturase: crtI.
(12) all-trans-Neurosporene <=> Lycopene. all-trans-Neurosporene + Reduced acceptor + Oxygen <=> Lycopene + Acceptor + 2 H2O (R04800, EC 1.3.99.26, 1.3.99.31). Catalysed by phytoene desaturase: crtI.

## Ornithine-ammonia cycle (module M00978, complete in this genome)
(1) Ammonia <=> L-Glutamine. ATP + L-Glutamate + Ammonia <=> ADP + Orthophosphate + L-Glutamine (R00253, EC 6.3.1.2). Catalysed by glutamine synthetase: MKK62_09905, MKK62_10245, glnA (MKK62_10295), MKK62_12510, MKK62_15915, glnA (MKK62_17855), glnT (MKK62_18165).
(2) L-Glutamine <=> Carbamoyl phosphate. 2 ATP + L-Glutamine + HCO3- + H2O <=> 2 ADP + Orthophosphate + L-Glutamate + Carbamoyl phosphate (R00575, EC 6.3.5.5). Catalysed by carbamoyl-phosphate synthase large subunit: carB (MKK62_14210); carbamoyl-phosphate synthase small subunit: carA (MKK62_14215).
(3) Carbamoyl phosphate <=> L-Citrulline. Carbamoyl phosphate + L-Ornithine <=> Orthophosphate + L-Citrulline (R01398, EC 2.1.3.3). Catalysed by ornithine carbamoyltransferase: argF (MKK62_11625).
(4) L-Citrulline <=> N-(L-Arginino)succinate. ATP + L-Citrulline + L-Aspartate <=> AMP + Diphosphate + N-(L-Arginino)succinate (R01954, EC 6.3.4.5). Catalysed by argininosuccinate synthase: MKK62_11635.
(5) N-(L-Arginino)succinate <=> L-Arginine. N-(L-Arginino)succinate <=> Fumarate + L-Arginine (R01086, EC 4.3.2.1). Catalysed by argininosuccinate lyase: argH (MKK62_11640).
(6) L-Arginine <=> CO2 + Ammonia. L-Arginine + 2 H2O <=> L-Ornithine + CO2 + 2 Ammonia (R13308, EC 3.5.3.27). Catalysed by arginine dihydrolase: MKK62_20175.

## Mycolic acid biosynthesis, meromycolic acid + alpha-carboxyacyl-CoA + trehalose => TMM => TDM/mAGP/GMM (module M00887, complete in this genome)
(1) Very-long-chain acyl-CoA <=> Very-long-chain alpha-carboxyacyl-CoA. ATP + Very-long-chain acyl-CoA + HCO3- <=> ADP + Orthophosphate + Very-long-chain alpha-carboxyacyl-CoA (R13256, EC 6.4.1.-). Catalysed by acetyl-CoA/propionyl-CoA/long-chain acyl-CoA carboxylase, biotin carboxylase, biotin carboxyl carrier protein: MKK62_18805; long-chain acyl-CoA carboxylase carboxyl transferase subunit: MKK62_00480; propionyl-CoA/long-chain acyl-CoA carboxylase carboxyl transferase subunit: MKK62_18775; acyl-CoA carboxylase epsilon subunit: MKK62_18780.
(2) New starting compound: Meromycolic acid <=> Meromycoloyl-[acp Pks13]. ATP + Meromycolic acid + Acyl-carrier protein <=> AMP + Diphosphate + Meromycoloyl-[acp Pks13] (R13274, EC 6.2.1.-). Catalysed by fatty acyl-AMP ligase FadD32: fadD32 (MKK62_00470).
(3) Meromycoloyl-[acp Pks13] + Very-long-chain alpha-carboxyacyl-CoA + alpha,alpha-Trehalose <=> Trehalose mycolic-beta-ketoester. Meromycoloyl-[acp] + Very-long-chain alpha-carboxyacyl-CoA + alpha,alpha-Trehalose <=> Trehalose mycolic-beta-ketoester + CoA + CO2 + Acyl-carrier protein (R13275). Catalysed by polyketide synthase 13: pks13 (MKK62_00475).
(4) Trehalose mycolic-beta-ketoester <=> Trehalose monomycolate. Trehalose monomycolate + NADP+ <=> Trehalose mycolic-beta-ketoester + NADPH + H+ (R13276). Catalysed by mycolic acid reductase: cmrA (MKK62_08070).
(5) Trehalose monomycolate <=> Trehalose dimycolate. 2 Trehalose monomycolate <=> alpha,alpha-Trehalose + Trehalose dimycolate (R13277, EC 2.3.1.122). Catalysed by diacylglycerol O-acyltransferase / trehalose O-mycolyltransferase / mycolyltransferase Ag85: MKK62_00445, MKK62_12570, MKK62_23830.
(6) From the product of step 4: Trehalose monomycolate <=> mAGP. Trehalose monomycolate + AGP <=> alpha,alpha-Trehalose + mAGP (R13278, EC 2.3.1.-). Catalysed by diacylglycerol O-acyltransferase / trehalose O-mycolyltransferase / mycolyltransferase Ag85: MKK62_00445, MKK62_12570, MKK62_23830.
(7) From the product of step 4: Trehalose monomycolate + D-Glucose <=> Glucose monomycolate. Trehalose monomycolate + D-Glucose <=> alpha,alpha-Trehalose + Glucose monomycolate (R13280, EC 2.3.1.-). Catalysed by diacylglycerol O-acyltransferase / trehalose O-mycolyltransferase / mycolyltransferase Ag85: MKK62_00445, MKK62_12570, MKK62_23830.
